One subsystem of Fusarium_graminearum_carvefungi (JorgeAEP/JorgeEspejel_MasterThesis), a genome-scale metabolic model of Fusarium graminearum: 11 reactions and 13 genes.
The model file names no subsystems; reactions are grouped by the subsystem or pathway that their identifiers have in BiGG, VMH, KEGG or MetaCyc, so a group may be only a fragment of its pathway.

- H+ + NADH(2-) + pyruvate => (R)-lactate + NAD(1-) in the peroxisome. (R)-Lactate:NAD+ oxidoreductase (1.1.1.28), encoded by XP_011328009.1. KEGG R00704.
- (S)-malate + NAD(1-) => CO2 + NADH(2-) + pyruvate in the cytosol. (S)-malate:NAD+ oxidoreductase (decarboxylating) (1.1.1.38|1.1.1.39), encoded by FGSG_00805. KEGG R00214.
- ATP(4-) + H2O + pyruvate => AMP(2-) + 2 H+ + phosphonatoenolpyruvate + phosphate in the cytosol. ATP:pyruvate.water phosphotransferase (2.7.9.2), encoded by XP_011319422.1. KEGG R00199.
- CDP(3-) + H+ + phosphonatoenolpyruvate => CTP(4-) + pyruvate in the cytosol. NTP:pyruvate O2-phosphotransferase (2.7.1.40), encoded by XP_011327304.1. KEGG R02320.
- (S)-malate + NADP(3-) => CO2 + NADPH(4-) + pyruvate in the cytosol. (S)-Malate:NADP+ oxidoreductase(oxaloacetate-decarboxylating) (1.1.1.40) (EC 1.1.1.38), encoded by FGSG_00805. KEGG R00216.
- 2 ferricytochrome c [mitochondrion] + (S)-lactate [cytosol] => 2 ferrocytochrome c [mitochondrion] + 2 H+ [cytosol] + pyruvate [cytosol]. L-lactate dehydrogenase (cytochrome) (1.1.2.3), encoded by FGSG_01027 or FGSG_01812 or XP_011323846.1. KEGG R00196.
- 2 ferricytochrome c [mitochondrion] + (R)-lactate [cytosol] => 2 ferrocytochrome c [mitochondrion] + 2 H+ [cytosol] + pyruvate [cytosol]. D-lactate dehydrogenase (cytochrome) (1.1.2.4), encoded by FGSG_00706 or FGSG_03177 or FGSG_09140. KEGG R00197.
- (S)-lactate + dioxygen => acetate + CO2 + H2O in the cytosol. (S)-lactate:oxygen 2-oxidoreductase (decarboxylating) (1.13.12.4), encoded by FGSG_01126. KEGG R00319.
- acetyl-CoA(4-) + glyoxylate + H2O => coenzyme A(4-) + H+ + (S)-malate in the peroxisome. acetyl-CoA:glyoxylate C-acetyltransferase (thioester-hydrolysing. carboxymethyl-forming);L-Malate glyoxylate-lyase (CoA-acetylating) (2.3.3.9), encoded by XP_011320034.1. KEGG R00472.
- acetyl phosphate(2-) + H2O => acetate + H+ + phosphate in the cytosol. Acetyl phosphate phosphohydrolase (3.6.1.7), encoded by FGSG_00447. KEGG R00317.
- H+ + oxaloacetate(2-) => CO2 + pyruvate in the cytosol. oxaloacetate carboxy-lyase (pyruvate-forming) (EC 4.1.3.17, 4.1.1.3, 1.1.1.38, 1.1.1.40, 4.1.1.112), encoded by FGSG_00805. KEGG R00217.

Genes: XP_011328009.1, FGSG_00805, FGSG_01027, FGSG_01812, XP_011323846.1, FGSG_00706, FGSG_03177, FGSG_09140, FGSG_01126, XP_011320034.1, XP_011327304.1, XP_011319422.1, FGSG_00447

Subsystem: Pyruvate metabolism